Butirosin and neomycin biosynthesis in Bifidobacterium longum subsp. longum (strain BBMN68)
Subsystem of Path2Models BMID000000141387, a genome-scale metabolic model of Bifidobacterium longum subsp. longum (strain BBMN68). It holds 1 reaction and 1 gene.
The model assigns no subsystems; reactions are grouped by the KEGG pathway of their KEGG reaction, so a group may be only a fragment of its pathway. Arrows are two-way because the pipeline did not curate directions.

1. ATP:D-glucose 6-phosphotransferase (MNXR2720_i), EC 2.7.1.1, 2.7.1.2
   H(+) + beta-D-glucose 6-phosphate(2-) + ADP <-> ATP + D-glucopyranose  (intracellular)
   Genes: BBMN68_1723